Cardiolipin Biosynthesis CL(a-15:0/16:0/16:0/25:0) (SMP0685241)

Organism: Rattus norvegicus
Category: Metabolite Pathway / Metabolic
Propagated by homology from SMP0234888

Summary
Cardiolipin (CL) is an important component of the inner mitochondrial membrane where it constitutes about 20% of the total lipid composition. It is essential for the optimal function of numerous enzymes that are involved in mitochondrial energy metabolism (Wikipedia). Cardiolipin biosynthesis occurs mainly in the mitochondria, but there also exists an alternative synthesis route for CDP-diacylglycerol that takes place in the endoplasmic reticulum. This second route may supplement this pathway. All membrane-localized enzymes are coloured dark green in the image. First, dihydroxyacetone phosphate (or glycerone phosphate) from glycolysis is used by the cytosolic enzyme glycerol-3-phosphate dehydrogenase [NAD(+)] to synthesize sn-glycerol 3-phosphate. Second, the mitochondrial outer membrane enzyme glycerol-3-phosphate acyltransferase esterifies an acyl-group to the sn-1 position of sn-glycerol 3-phosphate to form 1-acyl-sn-glycerol 3-phosphate (lysophosphatidic acid or LPA). Third, the enzyme 1-acyl-sn-glycerol-3-phosphate acyltransferase converts LPA into phosphatidic acid (PA or 1,2-diacyl-sn-glycerol 3-phosphate) by esterifying an acyl-group to the sn-2 position of the glycerol backbone. PA is then transferred to the inner mitochondrial membrane to continue cardiolipin synthesis. Fourth, magnesium-dependent phosphatidate cytidylyltransferase catalyzes the conversion of PA into CDP-diacylglycerol. Fifth, CDP-diacylglycerol--glycerol-3-phosphate 3-phosphatidyltransferase synthesizes phosphatidylglycerophosphate (PGP). Sixth, phosphatidylglycerophosphatase and protein-tyrosine phosphatase dephosphorylates PGP to form phosphatidylglycerol (PG). Last, cardiolipin synthase catalyzes the synthesis of cardiolipin by transferring a phosphatidyl group from a second CDP-diacylglycerol to PG. It requires a divalent metal cation cofactor.

References
PMID 15057822, PMID 22673903, PMID 15489334, PMID 15632090